Folate Metabolism in Methanosarcina acetivorans C2A
Subsystem of Result_M_acetivorans_iMB745 (ankueken/SCC), a genome-scale metabolic model of Methanosarcina acetivorans C2A. It holds 8 reactions and 2 genes.
The model file names no subsystems; reactions are grouped by the subsystem or pathway that their identifiers have in BiGG, VMH, KEGG or MetaCyc, so a group may be only a fragment of its pathway.

1. DHNPA2
   Dihydroneopterin => 6-hydroxymethyl dihydropterin + Glycolaldehyde + H+  (cytosol)

2. Folate reductase (FOLR2), EC 1.5.1.3
   Folate + 2 H+ + NADPH => 7,8-Dihydrofolate + NADP+  (cytosol)

3. Methenyltetrahydrofolate cyclohydrolase (MTHFC), EC 1.5.1.15, 3.5.4.9
   H2O + 5,10-Methenyltetrahydrofolate => 10-Formyltetrahydrofolate  (cytosol)
   Genes: MA_RS18390

4. Methenyltetrahydrofolate cyclohydrolase (MTHFC_rev), EC 1.5.1.15, 3.5.4.9
   10-Formyltetrahydrofolate => H2O + 5,10-Methenyltetrahydrofolate  (cytosol)
   Genes: MA_RS18390

5. Methylenetetrahydrofolate dehydrogenase  NAD (MTHFD2i_rev), EC 1.5.1.15
   H+ + 5,10-Methenyltetrahydrofolate + NADH => 5,10-Methylenetetrahydrofolate + NAD+  (cytosol)
   Genes: MA_RS18390

6. Methylenetetrahydrofolate dehydrogenase  NAD (MTHFD2i), EC 1.5.1.15
   5,10-Methylenetetrahydrofolate + NAD+ => H+ + 5,10-Methenyltetrahydrofolate + NADH  (cytosol)
   Genes: MA_RS18390

7. 5,10-methylenetetrahydrofolate reductase (NADH) (MTHFR2), EC 1.5.1.20
   H+ + 5,10-Methylenetetrahydrofolate + NADH => 5-Methyltetrahydrofolate + NAD+  (cytosol)
   Genes: MA_RS18370

8. 5 10 methylenetetrahydrofolatereductase  NADPH (MTHFR3), EC 1.5.1.20
   H+ + 5,10-Methylenetetrahydrofolate + NADPH => 5-Methyltetrahydrofolate + NADP+  (cytosol)
   Genes: MA_RS18370